# Cardiolipin Biosynthesis CL(13:0/14:0/a-17:0/i-22:0) (SMP0225712)

Organism: Homo sapiens
Category: Metabolite Pathway / Metabolic

## Description
Cardiolipin (CL) is an important component of the inner mitochondrial membrane where it constitutes about 20% of the total lipid composition. It is essential for the optimal function of numerous enzymes that are involved in mitochondrial energy metabolism (Wikipedia). Cardiolipin biosynthesis occurs mainly in the mitochondria, but there also exists an alternative synthesis route for CDP-diacylglycerol that takes place in the endoplasmic reticulum. This second route may supplement this pathway. All membrane-localized enzymes are coloured dark green in the image. First, dihydroxyacetone phosphate (or glycerone phosphate) from glycolysis is used by the cytosolic enzyme glycerol-3-phosphate dehydrogenase [NAD(+)] to synthesize sn-glycerol 3-phosphate. Second, the mitochondrial outer membrane enzyme glycerol-3-phosphate acyltransferase esterifies an acyl-group to the sn-1 position of sn-glycerol 3-phosphate to form 1-acyl-sn-glycerol 3-phosphate (lysophosphatidic acid or LPA). Third, the enzyme 1-acyl-sn-glycerol-3-phosphate acyltransferase converts LPA into phosphatidic acid (PA or 1,2-diacyl-sn-glycerol 3-phosphate) by esterifying an acyl-group to the sn-2 position of the glycerol backbone. PA is then transferred to the inner mitochondrial membrane to continue cardiolipin synthesis. Fourth, magnesium-dependent phosphatidate cytidylyltransferase catalyzes the conversion of PA into CDP-diacylglycerol. Fifth, CDP-diacylglycerol--glycerol-3-phosphate 3-phosphatidyltransferase synthesizes phosphatidylglycerophosphate (PGP). Sixth, phosphatidylglycerophosphatase and protein-tyrosine phosphatase dephosphorylates PGP to form phosphatidylglycerol (PG). Last, cardiolipin synthase catalyzes the synthesis of cardiolipin by transferring a phosphatidyl group from a second CDP-diacylglycerol to PG. It requires a divalent metal cation cofactor.

## Reactions among these elements
1. Dihydroxyacetone phosphate + NADH => Glycerol 3-phosphate + NAD; catalysed by Glycerol-3-phosphate dehydrogenase [NAD(+)], cytoplasmic (GPD1)

## Proteins
Glycerol-3-phosphate dehydrogenase [NAD(+)], cytoplasmic (GPD1, P21695); 1-Acyl-sn-glycerol-3-phosphate acyltransferase epsilon (AGPAT5, Q9NUQ2); Phosphatidate cytidylyltransferase 2 (CDS2, O95674); CDP-diacylglycerol--glycerol-3-phosphate 3-phosphatidyltransferase, mitochondrial (PGS1, Q32NB8); Phosphatidylglycerophosphatase and protein-tyrosine phosphatase 1 (PTPMT1, Q8WUK0); Cardiolipin synthase (CRLS1, Q9UJA2); Glycerol-3-phosphate acyltransferase

## Genes in the diagram
GPAM

## Metabolites
CDP-DG(a-17:0/i-22:0); Coenzyme A; Cytidine monophosphate; Cytidine triphosphate; Dihydroxyacetone phosphate; Glycerol 3-phosphate; Hydrogen Ion; NAD; NADH; PG(16:0/16:0); Phosphate; Pyrophosphate; Tetradecanoyl-CoA ; Tridecanoyl-CoA; Water

## References
PMID 16678169, PMID 21173190, PMID 22409430, PMID 18238778, PMID 16460752, PMID 24549054, PMID 7772607, PMID 14702039, PMID 17974005